AGORA 1.03 Arthrobacter castelli DSM 16402, a genome-scale metabolic model of Arthrobacter castelli DSM 16402: subsystems with one or two reactions

Polycyclic aromatic hydrocarbon degradation
- 1-Hydroxy-2-naphthoate + 2 proton + Nicotinamide adenine dinucleotide - reduced + O2 ⇌ 1,2-Naphthalenediol + carbon dioxide + Water + Nicotinamide adenine dinucleotide in the cytosol. Salicylate hydroxylase (EC 1.14.13.1), encoded by g.207043.CDS.1643 or g.207043.CDS.4185.
- proton + Nicotinamide adenine dinucleotide - reduced + O2 + Salicylic acid, o-Hydroxybenzoic acid ⇌ Catechol + carbon dioxide + Water + Nicotinamide adenine dinucleotide in the cytosol. salicylate,NADH:oxygen oxidoreductase (1-hydroxylating, decarboxylating), encoded by g.207043.CDS.1643 or g.207043.CDS.4185.

Plant polysaccharide degradation
- Arabinotriose + 2 Water → 3 L-arabinose in the extracellular space. arabinotriose arabinosidase, encoded by g.207043.CDS.2220.
- Water + Sucrose → D-Fructose + D-glucose in the cytosol. sucrose hydrolyzing enzyme (EC 2.4.1.10, 2.4.1.4, 2.4.1.9), encoded by g.207043.CDS.2645 or g.207043.CDS.2422.

Aminobenzoate degradation
- Benzamide + Water → benzoate + Ammonium in the cytosol. Acylamide aminohydrolase, encoded by g.207043.CDS.3340 or g.207043.CDS.3068 or g.207043.CDS.4043.

Ascorbate and aldarate metabolism
- D-Galactarate → 5-Dehydro-4-deoxy-D-glucarate + Water in the cytosol. galactarate dehydratase (EC 4.2.1.42), encoded by g.207043.CDS.3352 or g.207043.CDS.3729.
- 5-Dehydro-4-deoxy-D-glucarate + proton ⇌ 2,5-Dioxopentanoate + carbon dioxide + Water in the cytosol. 5-Dehydro-4-deoxy-D-glucarate hydro-lyase (decarboxylating), encoded by g.207043.CDS.997.

Nucleotide sugar metabolism
- dTTP + D-Glucose 1-phosphate + proton → dTDP-glucose(2-) + Diphosphate in the cytosol. Glucose-1-Phosphate Thymidylyltransferase (EC 2.7.7.24), encoded by g.207043.CDS.3454.
- dTDP-glucose(2-) → dTDP-4-dehydro-6-deoxy-alpha-D-glucose(2-) + Water in the cytosol. DTDPglucose 4, 6-Dehydratase (EC 4.2.1.46), encoded by g.207043.CDS.3352 or g.207043.CDS.3729.

tRNA Charging
- L-Glutamyl-tRNA(Glu) + proton + Nicotinamide adenine dinucleotide phosphate - reduced → L-Glutamate 1-semialdehyde + Nicotinamide adenine dinucleotide phosphate + tRNA (Glu) in the cytosol. glutamyl-tRNA reductase (EC 1.2.1.70), encoded by g.207043.CDS.1268.
- ATP + L-glutamate(1-) + tRNA (Glu) → AMP + L-Glutamyl-tRNA(Glu) + Diphosphate in the cytosol. Glutamyl-tRNA synthetase (EC 6.1.1, 6.1.1.17, 6.1.1.24), encoded by g.207043.CDS.437.

Tetrahydrobiopterin metabolism
- GTP + Water → 7,8-dihydroneopterin 3-triphosphate(4-) + Formate + proton in the cytosol. GTP Cyclohydrolase I (EC 3.5.4.16), encoded by g.207043.CDS.4269.
- 4a-hydroxytetrahydrobiopterin → 6,7-dihydrobiopterin + Water in the cytosol. Tetrahydrobiopterin-4A-Carbinolamine Dehydratase, encoded by g.207043.CDS.3637.

Squalene and cholesterol synthesis
- Isopentenyl diphosphate ⇌ Dimethylallyl diphosphate in the cytosol. Isopentenyl-Diphosphate D-Isomerase (EC 5.3.3.2), encoded by g.207043.CDS.2159.
- ATP + (R)-mevalonate → (R)-5-phosphonatomevalonate(3-) + ADP + proton in the cytosol. Mevalonate Kinase (ATP) Cytosol, encoded by g.207043.CDS.4315.

O-Glycan degradation
- GT1b + Water → N-acetylneuraminate + GD1b in the cytosol. Sialidase, Cytosol (Neu2), encoded by g.207043.CDS.2158.

Nitrogen metabolism
- 2 proton [cytosol] + Nitrate [cytosol] + Ubiquinol-8 [cytosol] → Water [cytosol] + 2 proton [extracellular space] + Nitrite [cytosol] + Ubiquinone-8 [cytosol]. Nitrate reductase (Ubiquinol-8), encoded by g.207043.CDS.2344 or (g.207043.CDS.1612 and g.207043.CDS.1671 and g.207043.CDS.1865 and g.207043.CDS.1734).
- 2 proton [cytosol] + Menaquinol 8 [cytosol] + Nitrate [cytosol] → Water [cytosol] + 2 proton [extracellular space] + Menaquinone 8 [cytosol] + Nitrite [cytosol]. Nitrate reductase (Menaquinol-8), encoded by (g.207043.CDS.2326 or g.207043.CDS.2293) or g.207043.CDS.2344 or (g.207043.CDS.1734 and g.207043.CDS.1865 and g.207043.CDS.1671 and g.207043.CDS.1612).

Aminophosphonate metabolism
- Water + Phosphonoacetaldehyde → acetaldehyde + hydrogenphosphate in the cytosol. phosphonoacetaldehyde hydrolase, encoded by g.207043.CDS.4441.

Vitamin A metabolism
- Nicotinamide adenine dinucleotide + All-trans-Retinol ⇌ proton + Nicotinamide adenine dinucleotide - reduced + All-trans-Retinal in the cytosol. Retinol Dehydrogenase (All-Trans) (EC 1.1.1.1, 1.1.1.105), encoded by g.207043.CDS.1814 or g.207043.CDS.3971 or g.207043.CDS.3178 or g.207043.CDS.764 or g.207043.CDS.1002 or g.207043.CDS.3611 or g.207043.CDS.2273 or g.207043.CDS.3348 or g.207043.CDS.3273.

Lipoate metabolism
- ATP + Lipoate ⇌ lipoyl-AMP(1-) + Diphosphate in the cytosol. RE1944 (EC 2.7.7.63, 6.3.1.20), encoded by g.207043.CDS.459 or g.207043.CDS.44.

Selenoamino acid metabolism
- Selenohomocysteine + L-serine → Water + Selenocystathionine in the cytosol. Selanocystathionine Beta-Synthase (EC 4.2.1.22), encoded by g.207043.CDS.3830.

Steroid metabolism
- 3beta-hydroxyandrost-5-en-17-one 3-sulfate(1-) + Water → 3beta-hydroxyandrost-5-en-17-one + proton + sulfate in the cytosol. Steryl-Sulfatase (EC 3.1.6.2), encoded by g.207043.CDS.4333 or g.207043.CDS.3244 or g.207043.CDS.3976 or g.207043.CDS.3556 or g.207043.CDS.4120 or g.207043.CDS.3910.

Others
- Water + Peptide-L-methionine + Oxidized thioredoxin ⇌ Peptide-L-methionine (R)-S-oxide + Reduced thioredoxin in the cytosol. Peptide-methionine thioredoxin-disulfide S-oxidoreductase, encoded by g.207043.CDS.901.

CoA catabolism
- N-[(R)-pantothenoyl]-L-cysteinate + ATP ⇌ N-((R)-4-Phosphopantothenoyl)-L-cysteine + ADP + proton in the cytosol. ATP:Pantothenate 4-Phosphotransferase (EC 2.7.1.33), encoded by g.207043.CDS.333 or g.207043.CDS.1478.

Bile acid synthesis
- Nicotinamide adenine dinucleotide + 5beta-cholestane-3alpha,7alpha,26-triol ⇌ proton + Nicotinamide adenine dinucleotide - reduced + 3alpha,7alpha-dihydroxy-5beta-cholestan-26-al in the cytosol. Alcohol Dehydrogenase Bile Acid Biosynthesis, encoded by g.207043.CDS.3273 or g.207043.CDS.3178 or g.207043.CDS.764 or g.207043.CDS.1002 or g.207043.CDS.3611 or g.207043.CDS.3348 or g.207043.CDS.2273 or g.207043.CDS.3971 or g.207043.CDS.1814.